Glycolysis / Gluconeogenesis in Achromobacter xylosoxidans
Subsystem of Achromobacter xylosoxidans GCA_001275845.1 (cristalzucsd/Achromobacter_xylosoxidans), a genome-scale metabolic model of Achromobacter xylosoxidans. It holds 19 reactions and 24 genes.
The model file names no subsystems; reactions are grouped by the subsystem or pathway that their identifiers have in BiGG, VMH, KEGG or MetaCyc, so a group may be only a fragment of its pathway.

1. Fructose-bisphosphatase, EC 3.1.3.11
   D-Fructose 1,6-bisphosphate + H2O -> Phosphate + D-Fructose 6-phosphate  (cytoplasm)
   Genes: G_KOQ20633__46__1
   Rhea 11067, 11065; MetaNetX MNXR99465

2. Glucose-6-phosphate isomerase, EC 5.3.1.9
   D-Glucose 6-phosphate <-> D-Fructose 6-phosphate  (cytoplasm)
   Genes: G_KOQ30094__46__1 or G_KOQ25097__46__1
   MetaNetX MNXR102535

3. Fructose 6-phosphate aldolase, EC 4.1.2
   D-Fructose 6-phosphate <-> Glyceraldehyde 3-phosphate + Dihydroxyacetone  (cytoplasm)
   Genes: G_KOQ25133__46__1
   Rhea 28002, 28003; MetaNetX MNXR99075

4. Fructose-bisphosphate aldolase, EC 4.1.2.13
   D-Fructose 1,6-bisphosphate <-> Dihydroxyacetone phosphate + Glyceraldehyde 3-phosphate  (cytoplasm)
   Genes: G_KOQ22382__46__1
   Rhea 14729, 14732; KEGG R01068; MetaNetX MNXR99459

5. Triose-phosphate isomerase, EC 5.3.1.1
   Dihydroxyacetone phosphate <-> Glyceraldehyde 3-phosphate  (cytoplasm)
   Genes: G_KOQ31055__46__1
   Rhea 18587, 18588; KEGG R01015; MetaNetX MNXR104918

6. Glyceraldehyde-3-phosphate dehydrogenase, EC 1.2.1.12, 1.2.1.59
   Nicotinamide adenine dinucleotide + Glyceraldehyde 3-phosphate + Phosphate <-> 3-Phospho-D-glyceroyl phosphate + H+ + Nicotinamide adenine dinucleotide - reduced  (cytoplasm)
   Genes: G_KOQ24949__46__1
   Rhea 10303, 10300; KEGG R01061; MetaNetX MNXR100040

7. Phosphoglycerate kinase, EC 2.7.2.3
   3-Phospho-D-glycerate + ATP <-> 3-Phospho-D-glyceroyl phosphate + ADP  (cytoplasm)
   Genes: G_KOQ24950__46__1
   Rhea 14801, 14804; KEGG R01512; MetaNetX MNXR102538

8. Glucose-1-phosphate adenylyltransferase, EC 2.7.7.27
   H+ + ATP + D-Glucose 1-phosphate -> ADPglucose + Diphosphate  (cytoplasm)
   Rhea 12122, 12121; KEGG R00948; MetaNetX MNXR100243

9. Glycogen synthase (ADPGlc), EC 2.4.1.21
   ADPglucose -> H+ + ADP + Glycogen  (cytoplasm)
   Genes: G_KOQ22129__46__1
   MetaNetX MNXR100223

10. 1,4-alpha-glucan branching enzyme (glycogen -> bglycogen), EC 2.4.1.18
   Glycogen -> Branching glycogen  (cytoplasm)
   Genes: G_KOQ23711__46__1
   MetaNetX MNXR100155

11. Glycogen debranching enzyme (bglycogen -> glycogen), EC 2.4.1.18
   Branching glycogen -> Glycogen  (cytoplasm)
   Genes: G_KOQ23711__46__1
   MetaNetX MNXR100155

12. Glucose-1-phosphatase, EC 3.1.3.10
   D-Glucose 1-phosphate + H2O -> Phosphate + D-Glucose  (cytoplasm)
   Rhea 19933, 19936; KEGG R00304; MetaNetX MNXR99844

13. Enolase, EC 4.2.1.11
   D-Glycerate 2-phosphate <-> Phosphoenolpyruvate + H2O  (cytoplasm)
   Genes: G_KOQ26247__46__1 or G_KOQ30846__46__1
   Rhea 10166, 10165; KEGG R00658; MetaNetX MNXR97932

14. Pyruvate kinase, EC 2.7.1.40
   Phosphoenolpyruvate + H+ + ADP -> ATP + Pyruvate  (cytoplasm)
   Genes: G_KOQ20105__46__1
   Rhea 18160, 18159; KEGG R00200; MetaNetX MNXR103371

15. Phosphoenolpyruvate synthase, EC 2.7.9.2
   ATP + H2O + Pyruvate -> Phosphoenolpyruvate + 2 H+ + Phosphate + AMP  (cytoplasm)
   Genes: G_KOQ18137__46__1 or G_KOQ18628__46__1 or G_KOQ26428__46__1
   Rhea 11364, 11367; KEGG R00199; MetaNetX MNXR103140

16. Pyruvate dehydrogenase, EC 1.8.1.4, 1.2.1.51, 1.2.4.1, 2.3.1.12
   Nicotinamide adenine dinucleotide + Pyruvate + Coenzyme A -> Acetyl-CoA + Nicotinamide adenine dinucleotide - reduced + CO2  (cytoplasm)
   Genes: (G_KOQ20809__46__1 or G_KOQ23864__46__1 or G_KOQ23864__46__1 or G_KOQ25195__46__1 or G_KOQ25195__46__1) and G_KOQ25194__46__1 and G_KOQ25193__46__1 and G_KOQ23751__46__1
   Rhea 28043, 28045; KEGG R00209; MetaNetX MNXR102425

17. Glucose-1-phosphatase, EC 3.1.3.10
   H2O + D-Glucose 1-phosphate -> D-Glucose + Phosphate  (periplasm)
   Rhea 19933, 19936; KEGG R00304; MetaNetX MNXR99844

18. Phosphoglycerate mutase, EC 5.4.2.1, 5.4.2.11, 5.4.2.12
   D-Glycerate 2-phosphate <-> 3-Phospho-D-glycerate  (cytoplasm)
   Genes: G_KOQ18582__46__1
   Rhea 15902, 15903; KEGG R01518; MetaNetX MNXR102547

19. Glucose-6-phosphate phosphatase, EC 3.1.3.9, 3.1.3.58
   H2O + D-Glucose 6-phosphate -> Phosphate + D-Glucose  (cytoplasm)
   Genes: G_KOQ27096__46__1
   Rhea 16691, 16689; KEGG R00303; MetaNetX MNXR99912